PWY2 in an organism or community that the file does not name
Subsystem of filtered-Reactions.tbl (DriesClose/Validation-PaRMMoSaHN), a genome-scale metabolic model of an organism or community that the file does not name. It holds 3 reactions and 1 gene.

- 2 H2O2 => 2 H2O + O2 in the cytosol. hydrogen-peroxide:hydrogen-peroxide oxidoreductase (EC 1.11.1.6, 1.11.1.21), encoded by HFBJIN_07140. KEGG R00009; MetaNetX MNXR96455.
- H2O2 + Methanol => 2 H2O + Formaldehyde in the cytosol. methanol:hydrogen-peroxide oxidoreductase (EC 1.11.1.6, 1.11.1.21), encoded by HFBJIN_07140. KEGG R00602; MetaNetX MNXR103159.
- 4 O2 + 2 3-Hydroxyanthranilate => 2 H+ + 2 H2O2 + 2 O2- + Cinnavalininate in the cytosol. Hydorogen-peroxide:hydrogen-peroxide oxidoreductase (EC 1.11.1.6, 1.11.1.21), encoded by HFBJIN_07140.